One subsystem of 645463.57 (emmamglass/PATHGENN), a genome-scale metabolic model of Clostridioides difficile R20291: 15 reactions and 27 genes.
The model file names no subsystems; reactions are grouped by the subsystem or pathway that their identifiers have in BiGG, VMH, KEGG or MetaCyc, so a group may be only a fragment of its pathway.
Identifiers like caci:CLOAM1842 are KEGG genes, often of other species, which seem to stand in for this genome's matching genes.

reaction | equation | compartment | EC | gene rule | PMID
R05614 | 2-Octaprenyl-3-methyl-5-hydroxy-6-methoxy-1,4-benzoquinone + S-Adenosyl-L-methionine ⇌ Ubiquinone-8 + S-Adenosyl-homocysteine + 3 H+ | cytosol | 2.1.1.64 | caci:CLOAM1842 or bsaf:BSL056_18985 or dmz:X794_02625 or abao:BEQ56_10890 | -
S-Adenosyl-L-Methionine:3-(All-Trans-Octaprenyl)Benzene-1,2-Diol 2-O-Methyltransferase | 2-Octaprenyl-6-hydroxyphenol + S-Adenosyl-L-methionine ⇌ 2-Octaprenyl-6-methoxyphenol + S-Adenosyl-homocysteine + H+ | cytosol | 2.1.1.222 | caci:CLOAM1842 or bsaf:BSL056_18985 or dmz:X794_02625 or abao:BEQ56_10890 | -
S-Adenosyl-L-Methionine:3-Polyprenylcatechol 1-O-Methyltransferase; | 3-Polyprenylcatechol + S-Adenosyl-L-methionine ⇌ 2-Polyprenyl-6-methoxyphenol + S-Adenosyl-homocysteine + H+ | cytosol | 2.1.1.-, 2.1.1.222 | caci:CLOAM1842 or bsaf:BSL056_18985 or dmz:X794_02625 or abao:BEQ56_10890 | -
R08781 | 2-Polyprenyl-3-methyl-5-hydroxy-6-methoxy-1,4-benzoquinone + S-Adenosyl-L-methionine ⇌ Q + S-Adenosyl-homocysteine | cytosol | 2.1.1.114, 2.1.1.64 | caci:CLOAM1842 or bsaf:BSL056_18985 or dmz:X794_02625 or abao:BEQ56_10890 | -
R08774 | 2-Polyprenyl-6-methoxy-1,4-benzoquinone + S-Adenosyl-L-methionine ⇌ 2-Polyprenyl-3-methyl-6-methoxy-1,4-benzoquinone + S-Adenosyl-homocysteine + H+ | cytosol | 2.1.1.201 | sali:L593_04045 or abat:CFX1CAM_1193 or ppac:PAP_00210 | -
S-Adenosyl-L-Methione:Demethylmenaquinone Methyltransferase | 2dmmq7 + S-Adenosyl-L-methionine ⇌ S-Adenosyl-homocysteine + H+ + mql7 | cytosol | 2.1.1.163 | sali:L593_04045 or abat:CFX1CAM_1193 or ppac:PAP_00210 | -
S-adenosyl-L-methione:demethylmenaquinol methyltransferase | Demethylmenaquinol + S-Adenosyl-L-methionine ⇌ S-Adenosyl-homocysteine + H+ + Menaquinol | cytosol | 2.1.1.163 | sali:L593_04045 or abat:CFX1CAM_1193 or ppac:PAP_00210 | -
Nadh:Menaquinone Oxidoreductase | mql7 + NADH + H+ ⇌ Menaquinol + NAD | cytosol | 1.6.5.2 | mhi:Mhar_2273 or dto:TOL2_C35980 or rpj:N234_36945 or dat:HRM2_16600 or cdc:CD196_1330 or cdf:CD630_08100 or dwd:DSCW_49790 or bbp:BBPR_1114 | -
Tyrosine Transaminase | L-Tyrosine + 2-Oxoglutarate ⇌ L-Glutamate + p-hydroxyphenylpyruvate | cytosol | 2.6.1.1, 2.6.1.5, 2.6.1.57 | tep:TepRe1_2041 or cdc:CD196_2223 or cdf:CD630_01070 or cdf:CD630_13390 or mdv:C5Q96_00430 or cdc:CD196_2064 or cdf:CD630_15490 or pdc:CDIF630_03092 | -
4-Hydroxyphenylpyruvate-Dioxygenase-Rxn.E | O2 + p-hydroxyphenylpyruvate → Homogentisate + CO2 | cytosol | 1.13.11.27 | eta:ETA_15010 | -
4-hydroxy-3-polyprenylbenzoate carboxy-lyase | 2-Polyprenylphenol + CO2 ⇌ 4-Hydroxy-3-polyprenylbenzoate + H+ | cytosol | 4.1.1.- | din:Selin_2041 | -
RXN-2562 | delta-Tocopherol + S-Adenosyl-L-methionine → beta-Tocopherol + S-Adenosyl-homocysteine + H+ | cytosol | 2.1.1.95 | plp:Ple7327_2620 or syp:SYNPCC7002_A1791 | -
S-adenosyl-L-methionine:gamma-tocopherol 5-O-methyltransferase | gamma-Tocopherol + S-Adenosyl-L-methionine → Vitamin E + S-Adenosyl-homocysteine + H+ | cytosol | 2.1.1.95 | plp:Ple7327_2620 or syp:SYNPCC7002_A1791 | -
rxn03397_c | 2-Octaprenyl-6-methoxy-1,4-benzoquinone + S-Adenosyl-L-methionine → 2-Octaprenyl-3-methyl-6-methoxy-1,4-benzoquinone + S-Adenosyl-homocysteine + H+ | cytosol | 2.1.1.201 | sali:L593_04045 or abat:CFX1CAM_1193 or ppac:PAP_00210 | -
rxn04674 | Demethylphylloquinone + S-Adenosyl-L-methionine → Vitamin K1 + S-Adenosyl-homocysteine + H+ | cytosol | 2.1.1.163 | sali:L593_04045 or abat:CFX1CAM_1193 or ppac:PAP_00210 | -

Subsystem: Ubiquinone and other terpenoid-quinone biosynthesis